A KEGG organism pathway
Organism: Melittangium boletus (Prokaryotes > Bacteria > Myxococcota > Melittangium)
Derived from the reference map by orthology, which does not show that the pathway is active here.
Only part of this genome's gene assignments is listed here.

Reaction sequence 1:
(1) D-Fructose 6-phosphate => D-Glucosamine 6-phosphate. L-Glutamine + D-Fructose 6-phosphate <=> L-Glutamate + D-Glucosamine 6-phosphate (R00768, EC 2.6.1.16). Catalysed by glutamine---fructose-6-phosphate transaminase (isomerizing): MEBOL_004227, MEBOL_004893.
(2) D-Glucosamine 6-phosphate => alpha-D-Glucosamine 1-phosphate. alpha-D-Glucosamine 1-phosphate <=> D-Glucosamine 6-phosphate (R02060, EC 5.4.2.10). Catalysed by phosphoglucosamine mutase: MEBOL_007789.
(3) alpha-D-Glucosamine 1-phosphate => N-Acetyl-alpha-D-glucosamine 1-phosphate. Acetyl-CoA + alpha-D-Glucosamine 1-phosphate <=> CoA + N-Acetyl-alpha-D-glucosamine 1-phosphate (R05332, EC 2.3.1.157). Catalysed by bifunctional UDP-N-acetylglucosamine pyrophosphorylase / glucosamine-1-phosphate N-acetyltransferase: MEBOL_004892.
(4) N-Acetyl-alpha-D-glucosamine 1-phosphate => UDP-N-acetyl-alpha-D-glucosamine. UTP + N-Acetyl-alpha-D-glucosamine 1-phosphate <=> Diphosphate + UDP-N-acetyl-alpha-D-glucosamine (R00416, EC 2.7.7.23). Catalysed by bifunctional UDP-N-acetylglucosamine pyrophosphorylase / glucosamine-1-phosphate N-acetyltransferase: MEBOL_004892.
(5) UDP-N-acetyl-alpha-D-glucosamine => UDP-N-acetyl-3-(1-carboxyvinyl)-D-glucosamine. Phosphoenolpyruvate + UDP-N-acetyl-alpha-D-glucosamine <=> UDP-N-acetyl-3-(1-carboxyvinyl)-D-glucosamine + Orthophosphate (R00660, EC 2.5.1.7). Catalysed by UDP-N-acetylglucosamine 1-carboxyvinyltransferase: MEBOL_005866.
(6) UDP-N-acetyl-3-(1-carboxyvinyl)-D-glucosamine => UDP-N-acetylmuramate. UDP-N-acetylmuramate + NAD+ <=> UDP-N-acetyl-3-(1-carboxyvinyl)-D-glucosamine + NADH + H+ (R03191, EC 1.3.1.98). Catalysed by UDP-N-acetylmuramate dehydrogenase: MEBOL_001263. Alternatively: UDP-N-acetylmuramate + NADP+ <=> UDP-N-acetyl-3-(1-carboxyvinyl)-D-glucosamine + NADPH + H+ (R03192, EC 1.3.1.98). Catalysed by UDP-N-acetylmuramate dehydrogenase: MEBOL_001263.

Reaction sequence 2:
(1) D-Ribulose 5-phosphate => D-Arabinose 5-phosphate. D-Arabinose 5-phosphate <=> D-Ribulose 5-phosphate (R01530, EC 5.3.1.13). Catalysed by arabinose-5-phosphate isomerase: MEBOL_001618.
(2) D-Arabinose 5-phosphate => 3-Deoxy-D-manno-octulosonate 8-phosphate. 3-Deoxy-D-manno-octulosonate 8-phosphate + Orthophosphate <=> Phosphoenolpyruvate + D-Arabinose 5-phosphate + H2O (R03254, EC 2.5.1.55). Catalysed by 2-dehydro-3-deoxyphosphooctonate aldolase (KDO 8-P synthase): MEBOL_004537.
(3) 3-Deoxy-D-manno-octulosonate 8-phosphate => 3-Deoxy-D-manno-octulosonate. 3-Deoxy-D-manno-octulosonate 8-phosphate + H2O <=> 3-Deoxy-D-manno-octulosonate + Orthophosphate (R03350, EC 3.1.3.45). Catalysed by 3-deoxy-D-manno-octulosonate 8-phosphate phosphatase (KDO 8-P phosphatase): MEBOL_003817, MEBOL_004536.
(4) 3-Deoxy-D-manno-octulosonate => CMP-3-deoxy-D-manno-octulosonate. CTP + 3-Deoxy-D-manno-octulosonate <=> Diphosphate + CMP-3-deoxy-D-manno-octulosonate (R03351, EC 2.7.7.38). Catalysed by 3-deoxy-manno-octulosonate cytidylyltransferase (CMP-KDO synthetase): MEBOL_004541.

Reaction sequence 3:
(1) alpha-D-Glucose => alpha-D-Glucose 6-phosphate. ATP + alpha-D-Glucose <=> ADP + alpha-D-Glucose 6-phosphate (R01786, EC 2.7.1.2). Catalysed by glucokinase: MEBOL_002225. Alternatively: Polyphosphate + alpha-D-Glucose <=> Polyphosphate + alpha-D-Glucose 6-phosphate (R02189, EC 2.7.1.63). Catalysed by polyphosphate glucokinase: MEBOL_004764.
(2) alpha-D-Glucose 6-phosphate => D-Glucose 1-phosphate. D-Glucose 1-phosphate <=> alpha-D-Glucose 6-phosphate (R00959, EC 5.4.2.2). Catalysed by phosphoglucomutase: MEBOL_003157; phosphomannomutase / phosphoglucomutase: MEBOL_002226.
(3) D-Glucose 1-phosphate => UDP-glucose. UTP + D-Glucose 1-phosphate <=> Diphosphate + UDP-glucose (R00289, EC 2.7.7.9). Catalysed by UTP--glucose-1-phosphate uridylyltransferase: MEBOL_005661.

Reaction sequence 4:
(1) D-Glucose 1-phosphate => dTDP-glucose. dTTP + D-Glucose 1-phosphate <=> Diphosphate + dTDP-glucose (R02328, EC 2.7.7.24). Catalysed by glucose-1-phosphate thymidylyltransferase: MEBOL_007977.
(2) dTDP-glucose => dTDP-4-oxo-6-deoxy-D-glucose. dTDP-glucose <=> dTDP-4-oxo-6-deoxy-D-glucose + H2O (R06513, EC 4.2.1.46). Catalysed by dTDP-glucose 4,6-dehydratase: MEBOL_006836, MEBOL_007979.
(3) dTDP-4-oxo-6-deoxy-D-glucose <=> dTDP-4-dehydro-beta-L-rhamnose (R06514, EC 5.1.3.13). Catalysed by dTDP-4-dehydrorhamnose 3,5-epimerase: MEBOL_007976.
(4) dTDP-4-dehydro-beta-L-rhamnose => dTDP-L-rhamnose. dTDP-L-rhamnose + NADP+ <=> dTDP-4-dehydro-beta-L-rhamnose + NADPH + H+ (R02777, EC 1.1.1.133). Catalysed by dTDP-4-dehydrorhamnose reductase: MEBOL_007978.

Reaction sequence 5:
(1) D-Fructose 6-phosphate <=> D-Mannose 6-phosphate. D-Mannose 6-phosphate <=> D-Fructose 6-phosphate (R00772, EC 5.3.1.8). Catalysed by mannose-6-phosphate isomerase: MEBOL_006834.
(2) D-Mannose 6-phosphate <=> D-Mannose 1-phosphate (R01818, EC 5.4.2.8). Catalysed by phosphomannomutase: MEBOL_001369; phosphomannomutase / phosphoglucomutase: MEBOL_002226.
(3) D-Mannose 1-phosphate => GDP-mannose. GTP + D-Mannose 1-phosphate <=> Diphosphate + GDP-mannose (R00885, EC 2.7.7.13). Catalysed by mannose-1-phosphate guanylyltransferase: MEBOL_001202; mannose-1-phosphate guanylyltransferase: MEBOL_002237.

Reaction sequence 6:
(1) UDP-glucose => UDP-glucuronate. UDP-glucose + H2O + 2 NAD+ <=> UDP-glucuronate + 2 NADH + 2 H+ (R00286, EC 1.1.1.22). Catalysed by UDPglucose 6-dehydrogenase: MEBOL_002332, MEBOL_004464.
(2) UDP-glucuronate <=> UDP-D-galacturonate (R01385, EC 5.1.3.6). Catalysed by UDP-glucuronate 4-epimerase: MEBOL_007627.

Reaction sequence 7 (genes listed for only part of it):
(1) 1,6-Anhydro-N-acetyl-beta-muramate => N-Acetylmuramic acid 6-phosphate. ATP + 1,6-Anhydro-N-acetyl-beta-muramate + H2O <=> ADP + N-Acetylmuramic acid 6-phosphate (R12755, EC 2.7.1.170). Catalysed by anhydro-N-acetylmuramic acid kinase: MEBOL_000468.
(2) N-Acetylmuramic acid 6-phosphate => N-Acetylmuramate. Reaction R11785.
(3) N-Acetylmuramate => N-Acetylmuramic acid alpha-1-phosphate. N-Acetylmuramate + ATP <=> N-Acetylmuramic acid alpha-1-phosphate + ADP (R11024, EC 2.7.1.221). Catalysed by N-acetylmuramate 1-kinase: MEBOL_001203.
(4) N-Acetylmuramic acid alpha-1-phosphate => UDP-N-acetylmuramate. Reaction R11025.

Further reactions:
  D-glycero-beta-D-manno-Heptose 7-phosphate => D-glycero-beta-D-manno-Heptose 1,7-bisphosphate. ATP + D-glycero-beta-D-manno-Heptose 7-phosphate <=> ADP + D-glycero-beta-D-manno-Heptose 1,7-bisphosphate (R05646, EC 2.7.1.167). Catalysed by D-glycero-beta-D-manno-heptose-7-phosphate kinase: MEBOL_006024.
  D-glycero-beta-D-manno-Heptose 1-phosphate => ADP-D-glycero-beta-D-manno-heptose. ATP + D-glycero-beta-D-manno-Heptose 1-phosphate <=> Diphosphate + ADP-D-glycero-beta-D-manno-heptose (R05644, EC 2.7.7.70). Catalysed by D-glycero-beta-D-manno-heptose 1-phosphate adenylyltransferase: MEBOL_006025.
  CDP-3,6-dideoxy-D-glucose <=> CDP-3,6-dideoxy-D-mannose (R04266, EC 5.1.3.10). Catalysed by CDP-paratose 2-epimerase: MEBOL_002337.
  UDP-N-acetyl-alpha-D-glucosamine => UDP-N-acetyl-2-amino-2-deoxy-D-glucuronate. UDP-N-acetyl-alpha-D-glucosamine + 2 NAD+ + H2O <=> UDP-N-acetyl-2-amino-2-deoxy-D-glucuronate + 2 NADH + 2 H+ (R00421, EC 1.1.1.136). Catalysed by UDP-N-acetyl-D-glucosamine dehydrogenase: MEBOL_000531.
  alpha-D-Galactose => alpha-D-Galactose 1-phosphate. ATP + alpha-D-Galactose <=> ADP + alpha-D-Galactose 1-phosphate (R01092, EC 2.7.1.6). Catalysed by galactokinase: MEBOL_005663.
  UDP-N-acetyl-alpha-D-glucosamine <=> UDP-N-acetyl-D-mannosamine (R00420, EC 5.1.3.14). Catalysed by UDP-N-acetylglucosamine 2-epimerase (non-hydrolysing): MEBOL_004542.
  UDP-glucose <=> UDP-alpha-D-galactose (R00291, EC 5.1.3.2). Catalysed by UDP-glucose 4-epimerase: MEBOL_000907, MEBOL_005217, MEBOL_006623, MEBOL_006837.
  D-Glucose 1-phosphate => ADP-glucose. ATP + D-Glucose 1-phosphate <=> Diphosphate + ADP-glucose (R00948, EC 2.7.7.27). Catalysed by glucose-1-phosphate adenylyltransferase: MEBOL_003159, MEBOL_005077.
  dTDP-6-deoxy-beta-L-talose <=> dTDP-L-rhamnose (R10279, EC 5.1.3.25). Catalysed by dTDP-L-rhamnose 4-epimerase: MEBOL_002338.
  alpha-D-Glucose 6-phosphate <=> D-Fructose 6-phosphate (R13199, EC 5.3.1.9). Catalysed by glucose-6-phosphate isomerase: MEBOL_003945.
  N-Acetyl-D-glucosamine => N-Acetyl-alpha-D-glucosamine 1-phosphate. N-Acetyl-D-glucosamine + ATP <=> N-Acetyl-alpha-D-glucosamine 1-phosphate + ADP (R08968, EC 2.7.1.162, 2.7.1.-). Catalysed by N-acetylmuramate 1-kinase: MEBOL_001203.
  D-Fructose => D-Fructose 6-phosphate. ATP + D-Fructose <=> ADP + D-Fructose 6-phosphate (R00760, EC 2.7.1.4). Catalysed by fructokinase: MEBOL_000080, MEBOL_006083, MEBOL_007657.

This pathway is Biosynthesis of nucleotide sugars - Melittangium boletus.
KEGG pathway mbd01250
Class: Pathway map

Modules complete in this genome:
  CMP-KDO biosynthesis, ribulose-5P => CMP-KDO (M00063)
  UDP-Glc biosynthesis, Glc => UDP-Glc (M00549)
  dTDP-L-Rha biosynthesis, Glc-1P => dTDP-L-Rha (M00793)
  UDP-GlcNAc biosynthesis, prokaryotes, Fru-6P => UDP-GlcNAc (M00909)
  UDP-MurNAc biosynthesis, Fru-6P => UDP-MurNAc (M00995)
  UDP-GlcA/GalA biosynthesis, UDP-Glc => UDP-GlcA => UDP-GalA (M00999)
  GDP-Man biosynthesis, Fru-6P => GDP-Man (M01000)
